One subsystem of 2016_02_09_model (marichards/methanococcus), a genome-scale metabolic model of an organism or community that the file does not name: 5 reactions and 2 genes.

reaction | equation | compartment | EC | gene rule | PMID
(R)-2,3-Dihydroxy-3-methylpentanoate:NADP+ oxidoreductase | NADP + 2,3-Dihydroxy-3-methylvalerate ⇌ H+ + NADPH + (R)-3-Hydroxy-3-methyl-2-oxopentanoate | cytosol | 1.1.1.86 | mmp0654 | -
(S)-2-Aceto-2-hydroxybutanoate:NADP+ oxidoreductase (isomerizing) | 2-Aceto-2-hydroxybutanoate ⇌ (R)-3-Hydroxy-3-methyl-2-oxopentanoate | cytosol | 1.1.1.86, 5.4.99.3 | mmp0654 | -
2,3-Dihydroxy-3-methylbutanoate:NADP+ oxidoreductase (isomerizing) | H+ + NADPH + ALCTT ⇌ NADP + 2,3-Dihydroxy-isovalerate | cytosol | 1.1.1.86 | mmp0654 | -
(R)-2,3-Dihydroxy-3-methylbutanoate:NADP+ oxidoreductase | NADP + 2,3-Dihydroxy-isovalerate ⇌ H+ + NADPH + 2-Oxo-3-hydroxyisovalerate | cytosol | 1.1.1.86 | mmp0654 | -
(R)-Pantoate:NADP+ 2-oxidoreductase | NADP + Pantoate ⇌ H+ + NADPH + 2-Dehydropantoate | cytosol | 1.1.1.169 | mmp0672 or mmp0654 | -

Subsystem: Coenzyme A Biosynthesis; Branched Chain Amino Acid Biosynthesis